One subsystem of AGORA2 Enterococcus faecium HF50106, a genome-scale metabolic model of Enterococcus faecium HF50106, version 2.01: 4 reactions and 7 genes.

1. Ferroxidase, EC 1.16.3.1
   4 Fe2+ + 4 H+ + O2 => 4 Fe3+ + 2 H2O  (cytosol)
   Genes: SS1_RS15110 or SS1_RS04660 or SS1_RS14035

2. GTP diphosphokinase, EC 2.7.6.5
   ATP + GTP => AMP + Guanosine 3-diphosphate 5-triphosphate + H+  (cytosol)
   Genes: (SS1_RS12600 or SS1_RS16520) or SS1_RS12705

3. Riboflavin Kinase, EC 2.7.1.26
   ATP + Riboflavin => ADP + FMN + H+  (cytosol)
   Genes: 1157482.3.1198_17_19.peg

4. FMN Adenylyltransferase, EC 2.7.7.2
   ATP + FMN + H+ => FAD + Diphosphate  (cytosol)
   Genes: 1157482.3.1198_17_19.peg

Subsystem: Vitamin B2 metabolism